Glyoxylate Metabolism in an organism or community that the file does not name
Subsystem of SRR9275227.asm1 (Gibbons-Lab/2021_microbiome_course_data), a genome-scale metabolic model of an organism or community that the file does not name. It holds 4 reactions and 3 genes.
The model file names no subsystems; reactions are grouped by the subsystem or pathway that their identifiers have in BiGG, VMH, KEGG or MetaCyc, so a group may be only a fragment of its pathway.

1. Dehydroglycine Hydratase (DHGLYH)
   Dehydroglycine + H2O + H+ -> Glyoxylate + Ammonium  (cytosol)
   Genes: none (spontaneous)

2. Glycolate dehydrogenase (NAD) (GLYCLTDx), EC 1.1.1.26, 1.1.1.29, 1.1.1.79
   Glyoxylate + H+ + NADH -> Glycolate + NAD+  (cytosol)
   Genes: k141_2_68 or k141_37_24

3. Glycolate dehydrogenase (NADP) (GLYCLTDy), EC 1.1.1.79
   Glyoxylate + H+ + NADPH -> Glycolate + NADP+  (cytosol)
   Genes: k141_2_68

4. Glycerate kinase (GLYCK), EC 2.7.1.31
   ATP + (R)-Glycerate -> 3-Phospho-D-glycerate + ADP + H+  (cytosol)
   Genes: k141_45_95

Genes: k141_45_95, k141_2_68, k141_37_24